# Microbial metabolism in diverse environments - Stenotrophomonas acidaminiphila (part 1 of 2)
KEGG pathway sacz01120
Organism: Stenotrophomonas acidaminiphila (Prokaryotes > Bacteria > other Gammaproteobacteria > Stenotrophomonas)
Genes are placed on KEGG's reference pathway by orthology. The organism may not use every step.
Class: Pathway map

Pentose phosphate pathway (Pentose phosphate cycle) (module M00004, complete in this genome)
1) beta-D-Glucose 6-phosphate <=> D-Glucono-1,5-lactone 6-phosphate. beta-D-Glucose 6-phosphate + NADP+ <=> D-Glucono-1,5-lactone 6-phosphate + NADPH + H+ (R02736, EC 1.1.1.363, 1.1.1.49). Catalysed by glucose-6-phosphate 1-dehydrogenase: zwf (AOT14_16500). Alternatively: beta-D-Glucose 6-phosphate + NAD+ <=> D-Glucono-1,5-lactone 6-phosphate + NADH + H+ (R10907, EC 1.1.1.363). Catalysed by glucose-6-phosphate 1-dehydrogenase: zwf.
2) D-Glucono-1,5-lactone 6-phosphate <=> 6-Phospho-D-gluconate. D-Glucono-1,5-lactone 6-phosphate + H2O <=> 6-Phospho-D-gluconate (R02035, EC 3.1.1.31). Catalysed by 6-phosphogluconolactonase: pgl (AOT14_16480).
3) 6-Phospho-D-gluconate <=> D-Ribulose 5-phosphate. 6-Phospho-D-gluconate + NADP+ <=> D-Ribulose 5-phosphate + CO2 + NADPH + H+ (R01528, EC 1.1.1.44). Catalysed by 6-phosphogluconate dehydrogenase: gndA (AOT14_07020). Alternatively: 6-Phospho-D-gluconate + NAD+ <=> D-Ribulose 5-phosphate + CO2 + NADH + H+ (R10221, EC 1.1.1.343). Catalysed by 6-phosphogluconate dehydrogenase: gndA.
4) D-Ribulose 5-phosphate <=> D-Xylulose 5-phosphate (R01529, EC 5.1.3.1). Catalysed by ribulose-phosphate 3-epimerase: rpe (AOT14_32630).
5) From the product of step 3: D-Ribulose 5-phosphate <=> D-Ribose 5-phosphate. D-Ribose 5-phosphate <=> D-Ribulose 5-phosphate (R01056, EC 5.3.1.6). Catalysed by ribose 5-phosphate isomerase A: rpiA (AOT14_28530); ribose 5-phosphate isomerase B: AOT14_00350.
6) D-Ribose 5-phosphate + D-Xylulose 5-phosphate <=> Sedoheptulose 7-phosphate + D-Glyceraldehyde 3-phosphate. Sedoheptulose 7-phosphate + D-Glyceraldehyde 3-phosphate <=> D-Ribose 5-phosphate + D-Xylulose 5-phosphate (R01641, EC 2.2.1.1). Catalysed by transketolase: tktA (AOT14_28130).
7) Sedoheptulose 7-phosphate + D-Glyceraldehyde 3-phosphate <=> D-Erythrose 4-phosphate + D-Fructose 6-phosphate (R08575, EC 2.2.1.2). Catalysed by transaldolase: talB_1 (AOT14_23500), talB_2 (AOT14_29270).
8) D-Erythrose 4-phosphate + D-Xylulose 5-phosphate <=> D-Fructose 6-phosphate + D-Glyceraldehyde 3-phosphate. D-Fructose 6-phosphate + D-Glyceraldehyde 3-phosphate <=> D-Erythrose 4-phosphate + D-Xylulose 5-phosphate (R01067, EC 2.2.1.1). Catalysed by transketolase: tktA.
9) D-Fructose 6-phosphate <=> alpha-D-Glucose 6-phosphate. alpha-D-Glucose 6-phosphate <=> D-Fructose 6-phosphate (R13199, EC 5.3.1.9). Catalysed by glucose-6-phosphate isomerase: pgi (AOT14_22410).
10) alpha-D-Glucose 6-phosphate <=> beta-D-Glucose 6-phosphate (R02739, EC 5.1.3.15, 5.3.1.9). Catalysed by glucose-6-phosphate 1-epimerase: AOT14_00440; glucose-6-phosphate isomerase: pgi.

Methylcitrate cycle (module M00982, complete in this genome)
1) Oxaloacetate + Propanoyl-CoA <=> 2-Methylcitrate. 2-Methylcitrate + CoA <=> Propanoyl-CoA + Oxaloacetate + H2O (R00931, EC 2.3.3.5). Catalysed by 2-methylcitrate synthase: prpC (AOT14_26200).
2) 2-Methylcitrate <=> 2-Methyl-trans-aconitate. 2-Methylcitrate <=> 2-Methyl-trans-aconitate + H2O (R11263, EC 4.2.1.117). Catalysed by 2-methylcitrate dehydratase (2-methyl-trans-aconitate forming): acnA (AOT14_26190).
3) 2-Methyl-trans-aconitate <=> (Z)-But-2-ene-1,2,3-tricarboxylate (R11264, EC 5.3.3.-). Catalysed by 2-methylaconitate isomerase: fldA (AOT14_26180).
4) (Z)-But-2-ene-1,2,3-tricarboxylate <=> (2S,3R)-3-Hydroxybutane-1,2,3-tricarboxylate. (2S,3R)-3-Hydroxybutane-1,2,3-tricarboxylate <=> (Z)-But-2-ene-1,2,3-tricarboxylate + H2O (R04425, EC 4.2.1.99). Catalysed by aconitate hydratase 2 / 2-methylisocitrate dehydratase: acnB (AOT14_22100); aconitate hydratase A / 2-methylisocitrate dehydratase: acn (AOT14_22130).
5) (2S,3R)-3-Hydroxybutane-1,2,3-tricarboxylate <=> Succinate. (2S,3R)-3-Hydroxybutane-1,2,3-tricarboxylate <=> Pyruvate + Succinate (R00409, EC 4.1.3.30). Catalysed by isocitrate/methylisocitrate lyase: aceA (AOT14_34760); methylisocitrate lyase: prpB (AOT14_26220).
6) Succinate <=> Fumarate. Quinone + Succinate <=> Hydroquinone + Fumarate (R02164, EC 1.3.5.1). Catalysed by succinate dehydrogenase flavoprotein subunit: sdhA_2 (AOT14_16560); succinate dehydrogenase iron-sulfur subunit: sdhB (AOT14_16570); succinate dehydrogenase cytochrome b subunit: sdhC (AOT14_16540); succinate dehydrogenase membrane anchor subunit: sdhD (AOT14_16550).
7) Fumarate <=> (S)-Malate. (S)-Malate <=> Fumarate + H2O (R01082, EC 4.2.1.2). Catalysed by fumarate hydratase, class I: AOT14_17300; fumarate hydratase, class II: fumC (AOT14_23210).
8) (S)-Malate <=> Oxaloacetate. (S)-Malate + NAD+ <=> Oxaloacetate + NADH + H+ (R00342, EC 1.1.1.37). Catalysed by malate dehydrogenase: mdh (AOT14_08890).

Entner-Doudoroff pathway, glucose-6P => glyceraldehyde-3P + pyruvate (module M00008, complete in this genome)
1) beta-D-Glucose 6-phosphate <=> D-Glucono-1,5-lactone 6-phosphate. Reaction R02736 (zwf), as in step 1 of module M00004.
2) D-Glucono-1,5-lactone 6-phosphate <=> 6-Phospho-D-gluconate. Reaction R02035 (pgl), as in step 2 of module M00004.
3) 6-Phospho-D-gluconate <=> 2-Dehydro-3-deoxy-6-phospho-D-gluconate. 6-Phospho-D-gluconate <=> 2-Dehydro-3-deoxy-6-phospho-D-gluconate + H2O (R02036, EC 4.2.1.12). Catalysed by phosphogluconate dehydratase: edd (AOT14_16470).
4) 2-Dehydro-3-deoxy-6-phospho-D-gluconate <=> D-Glyceraldehyde 3-phosphate + Pyruvate (R05605, EC 4.1.2.14). Catalysed by 2-dehydro-3-deoxyphosphogluconate aldolase / (4S)-4-hydroxy-2-oxoglutarate aldolase: AOT14_00210, kgdA (AOT14_16460).

Assimilatory sulfate reduction, sulfate => H2S (module M00176, complete in this genome)
1) Sulfate <=> Adenylyl sulfate. ATP + Sulfate <=> Diphosphate + Adenylyl sulfate (R00529, EC 2.7.7.4). Catalysed by bifunctional enzyme CysN/CysC: nodQ (AOT14_27840); sulfate adenylyltransferase subunit 2: cysD (AOT14_27850).
2) Adenylyl sulfate <=> 3'-Phosphoadenylyl sulfate. ATP + Adenylyl sulfate <=> ADP + 3'-Phosphoadenylyl sulfate (R00509, EC 2.7.1.25). Catalysed by bifunctional enzyme CysN/CysC: nodQ.
3) 3'-Phosphoadenylyl sulfate <=> Sulfite. Thioredoxin + 3'-Phosphoadenylyl sulfate <=> Thioredoxin disulfide + Sulfite + Adenosine 3',5'-bisphosphate (R02021, EC 1.8.4.8). Catalysed by phosphoadenosine phosphosulfate reductase: cysH (AOT14_27880).
4) Sulfite <=> Hydrogen sulfide. Hydrogen sulfide + 3 NADP+ + 3 H2O <=> Sulfite + 3 NADPH + 3 H+ (R00858, EC 1.8.1.2). Catalysed by sulfite reductase (NADPH) flavoprotein alpha-component: AOT14_27120, cysJ (AOT14_27860); sulfite reductase (NADPH) hemoprotein beta-component: cysI (AOT14_27870).

Phosphate acetyltransferase-acetate kinase pathway, acetyl-CoA => acetate (module M00579, complete in this genome)
1) Acetyl-CoA <=> Acetyl phosphate. Acetyl-CoA + Orthophosphate <=> CoA + Acetyl phosphate (R00230, EC 2.3.1.8). Catalysed by phosphate acetyltransferase: pta (AOT14_21190), AOT14_32420.
2) Acetyl phosphate <=> Acetate. ATP + Acetate <=> ADP + Acetyl phosphate (R00315, EC 2.7.2.1). Catalysed by acetate kinase: ackA (AOT14_21360), tdcD (AOT14_32440).

Reductive pentose phosphate cycle (Calvin cycle) (module M00165, partly present)
1) CO2 + D-Ribulose 1,5-bisphosphate <=> 3-Phospho-D-glycerate. Reaction R00024. No gene is listed for this step.
2) 3-Phospho-D-glycerate <=> 3-Phospho-D-glyceroyl phosphate. ATP + 3-Phospho-D-glycerate <=> ADP + 3-Phospho-D-glyceroyl phosphate (R01512, EC 2.7.2.3). Catalysed by phosphoglycerate kinase: pgk (AOT14_27990).
3) 3-Phospho-D-glyceroyl phosphate <=> D-Glyceraldehyde 3-phosphate. D-Glyceraldehyde 3-phosphate + Orthophosphate + NAD+ <=> 3-Phospho-D-glyceroyl phosphate + NADH + H+ (R01061, EC 1.2.1.12). Catalysed by glyceraldehyde 3-phosphate dehydrogenase (phosphorylating): gap (AOT14_28030).
4) D-Glyceraldehyde 3-phosphate <=> Glycerone phosphate (R01015, EC 5.3.1.1). Catalysed by triosephosphate isomerase (TIM): tpiA (AOT14_15020).
5) D-Glyceraldehyde 3-phosphate + Glycerone phosphate <=> D-Fructose 1,6-bisphosphate. D-Fructose 1,6-bisphosphate <=> Glycerone phosphate + D-Glyceraldehyde 3-phosphate (R01068, EC 4.1.2.13). Catalysed by fructose-bisphosphate aldolase, class I: alf1 (AOT14_27960).
6) D-Fructose 1,6-bisphosphate <=> D-Fructose 6-phosphate. D-Fructose 1,6-bisphosphate + H2O <=> D-Fructose 6-phosphate + Orthophosphate (R00762, EC 3.1.3.11). Catalysed by fructose-1,6-bisphosphatase I: AOT14_00160.
7) D-Fructose 6-phosphate + D-Glyceraldehyde 3-phosphate <=> D-Erythrose 4-phosphate + D-Xylulose 5-phosphate. Reaction R01067 (tktA), as in step 8 of module M00004.
8) D-Erythrose 4-phosphate + Glycerone phosphate <=> Sedoheptulose 1,7-bisphosphate. Sedoheptulose 1,7-bisphosphate <=> Glycerone phosphate + D-Erythrose 4-phosphate (R01829, EC 4.1.2.13). Catalysed by fructose-bisphosphate aldolase, class I: alf1.
9) From the product of step 7: D-Erythrose 4-phosphate + D-Fructose 6-phosphate <=> Sedoheptulose 7-phosphate + D-Glyceraldehyde 3-phosphate. Reaction R08575 (talB_1, talB_2), as in step 7 of module M00004.
10) From the product of step 8: Sedoheptulose 1,7-bisphosphate <=> Sedoheptulose 7-phosphate. Reaction R01845. No gene is listed for this step.
11) Sedoheptulose 7-phosphate + D-Glyceraldehyde 3-phosphate <=> D-Ribose 5-phosphate + D-Xylulose 5-phosphate. Reaction R01641 (tktA), as in step 6 of module M00004.
12) D-Ribose 5-phosphate <=> D-Ribulose 5-phosphate. Reaction R01056 (rpiA, AOT14_00350), as in step 5 of module M00004.
13) From the product of step 11: D-Xylulose 5-phosphate <=> D-Ribulose 5-phosphate. Reaction R01529 (rpe), as in step 4 of module M00004.
14) D-Ribulose 5-phosphate <=> D-Ribulose 1,5-bisphosphate. Reaction R01523. No gene is listed for this step.

Reductive citrate cycle (Arnon-Buchanan cycle) (module M00173, partly present)
1) Acetyl-CoA <=> Pyruvate. Reaction R01196 or R10866. No gene is listed for this step.
2) Pyruvate <=> Phosphoenolpyruvate. ATP + Pyruvate + H2O <=> AMP + Phosphoenolpyruvate + Orthophosphate (R00199, EC 2.7.9.2). Catalysed by pyruvate, water dikinase: pps (AOT14_17450).
3) Phosphoenolpyruvate <=> Oxaloacetate. Orthophosphate + Oxaloacetate <=> H2O + Phosphoenolpyruvate + CO2 (R00345, EC 4.1.1.31). Catalysed by phosphoenolpyruvate carboxylase: ppc (AOT14_29790).
4) Oxaloacetate <=> (S)-Malate. Reaction R00342 (mdh), as in step 8 of module M00982.
5) (S)-Malate <=> Fumarate. Reaction R01082 (AOT14_17300, fumC), as in step 7 of module M00982.
6) Fumarate <=> Succinate. Reaction R02164 (sdhA_2, sdhB, sdhC, sdhD), as in step 6 of module M00982.
7) Succinate <=> Succinyl-CoA. ATP + Succinate + CoA <=> ADP + Orthophosphate + Succinyl-CoA (R00405, EC 6.2.1.5). Catalysed by succinyl-CoA synthetase alpha subunit: sucD (AOT14_27410); succinyl-CoA synthetase beta subunit: sucC (AOT14_27420).
8) Succinyl-CoA <=> 2-Oxoglutarate. Reaction R01197. No gene is listed for this step.
9) 2-Oxoglutarate <=> Isocitrate. Isocitrate + NADP+ <=> 2-Oxoglutarate + CO2 + NADPH + H+ (R00267, EC 1.1.1.42). Catalysed by isocitrate dehydrogenase: icd (AOT14_01100).
10) Isocitrate <=> cis-Aconitate. Isocitrate <=> cis-Aconitate + H2O (R01900, EC 4.2.1.3). Catalysed by aconitate hydratase: acn; aconitate hydratase 2 / 2-methylisocitrate dehydratase: acnB.
11) cis-Aconitate <=> Citrate. Citrate <=> cis-Aconitate + H2O (R01325, EC 4.2.1.3). Catalysed by aconitate hydratase: acn; aconitate hydratase 2 / 2-methylisocitrate dehydratase: acnB.
12) Citrate <=> (3S)-Citryl-CoA. Reaction R01322. No gene is listed for this step.
13) (3S)-Citryl-CoA <=> Oxaloacetate + Acetyl-CoA. Reaction R00354. No gene is listed for this step.

Formaldehyde assimilation, serine pathway (module M00346, partly present)
1) Glycine <=> L-Serine. 5,10-Methylenetetrahydrofolate + Glycine + H2O <=> Tetrahydrofolate + L-Serine (R00945, EC 2.1.2.1). Catalysed by glycine hydroxymethyltransferase: glyA_1 (AOT14_16760), glyA_2 (AOT14_30220).
2) L-Serine <=> Hydroxypyruvate. Reaction R00588. No gene is listed for this step.
3) Hydroxypyruvate <=> D-Glycerate. D-Glycerate + NAD+ <=> Hydroxypyruvate + NADH + H+ (R01388, EC 1.1.1.81). Catalysed by glyoxylate/hydroxypyruvate/2-ketogluconate reductase: tkrA (AOT14_14850).
4) D-Glycerate <=> 2-Phospho-D-glycerate. Reaction R08572. No gene is listed for this step.
5) 2-Phospho-D-glycerate <=> Phosphoenolpyruvate. 2-Phospho-D-glycerate <=> Phosphoenolpyruvate + H2O (R00658, EC 4.2.1.11). Catalysed by enolase 1/2/3: eno (AOT14_14590).
6) Phosphoenolpyruvate <=> Oxaloacetate. Reaction R00345 (ppc), as in step 3 of module M00173.
7) Oxaloacetate <=> (S)-Malate. Reaction R00342 (mdh), as in step 8 of module M00982.
8) (S)-Malate <=> L-Malyl-CoA. Reaction R01256. No gene is listed for this step.
9) L-Malyl-CoA <=> Glyoxylate. L-Malyl-CoA <=> Acetyl-CoA + Glyoxylate (R00473, EC 4.1.3.24). Catalysed by malyl-CoA/(S)-citramalyl-CoA lyase: mcl1 (AOT14_23590).
10) Glyoxylate <=> Glycine. Reaction R00588. No gene is listed for this step.

Denitrification, nitrate => nitrogen (module M00529, partly present)
1) Nitrate <=> Nitrite. Nitrite + Acceptor + H2O <=> Nitrate + Reduced acceptor (R00798, EC 1.7.99.-). Catalysed by nitrate reductase / nitrite oxidoreductase, alpha subunit: narG (AOT14_36300); nitrate reductase / nitrite oxidoreductase, beta subunit: narH (AOT14_36290); nitrate reductase gamma subunit: narI (AOT14_36270).
2) Nitrite <=> Nitric oxide. Nitric oxide + H2O + Ferricytochrome c <=> Nitrite + Ferrocytochrome c + H+ (R00783, EC 1.7.2.1). Catalysed by nitrite reductase (NO-forming): aniA (AOT14_33610). Alternatively: Nitric oxide + H2O + Oxidized azurin <=> Nitrite + Reduced azurin + H+ (R00785, EC 1.7.2.1). Catalysed by nitrite reductase (NO-forming): aniA.
3) Nitric oxide <=> Nitrous oxide. 2 Nitric oxide + 2 Ferrocytochrome c + 2 H+ <=> Nitrous oxide + 2 Ferricytochrome c + H2O (R00294, EC 1.7.2.5). Catalysed by nitric oxide reductase subunit B: AOT14_33560.
4) Nitrous oxide <=> Nitrogen. Reaction R02804. No gene is listed for this step.

Further reactions
Acetyl-CoA <=> Malonyl-CoA. ATP + Acetyl-CoA + HCO3- <=> ADP + Orthophosphate + Malonyl-CoA (R00742, EC 6.4.1.2). Catalysed by acetyl-CoA carboxylase, biotin carboxylase subunit: accC (AOT14_31230); acetyl-CoA carboxylase carboxyl transferase subunit alpha: accA (AOT14_24960); acetyl-CoA carboxylase carboxyl transferase subunit beta: accD (AOT14_14960); acetyl-CoA carboxylase biotin carboxyl carrier protein: accB (AOT14_31220).
3-Hydroxypropionyl-CoA <=> Propenoyl-CoA. 3-Hydroxypropionyl-CoA <=> Propenoyl-CoA + H2O (R03045, EC 4.2.1.17). Catalysed by 3-hydroxyacyl-CoA dehydrogenase / enoyl-CoA hydratase / 3-hydroxybutyryl-CoA epimerase: AOT14_12840.
Propenoyl-CoA <=> Propanoyl-CoA. Propanoyl-CoA + NADP+ <=> Propenoyl-CoA + NADPH + H+ (R00919, EC 1.3.1.-). Catalysed by acrylyl-CoA reductase (NADPH): AOT14_26100.
Propanoyl-CoA <=> L-erythro-3-Methylmalyl-CoA. Propanoyl-CoA + Glyoxylate <=> L-erythro-3-Methylmalyl-CoA (R00934, EC 4.1.3.24). Catalysed by malyl-CoA/(S)-citramalyl-CoA lyase: mcl1.
(3S)-Citramalyl-CoA <=> Acetyl-CoA + Pyruvate (R00237, EC 4.1.3.25). Catalysed by malyl-CoA/(S)-citramalyl-CoA lyase: mcl1.
Crotonoyl-CoA <=> (S)-3-Hydroxybutanoyl-CoA. (S)-3-Hydroxybutanoyl-CoA <=> Crotonoyl-CoA + H2O (R03026, EC 4.2.1.17). Catalysed by 3-hydroxyacyl-CoA dehydrogenase / enoyl-CoA hydratase / 3-hydroxybutyryl-CoA epimerase: AOT14_12840.
(S)-3-Hydroxybutanoyl-CoA <=> Acetoacetyl-CoA. (S)-3-Hydroxybutanoyl-CoA + NAD+ <=> Acetoacetyl-CoA + NADH + H+ (R01975, EC 1.1.1.35). Catalysed by 3-hydroxyacyl-CoA dehydrogenase: AOT14_01810; 3-hydroxyacyl-CoA dehydrogenase / enoyl-CoA hydratase / 3-hydroxybutyryl-CoA epimerase: AOT14_12840; 3-hydroxyacyl-CoA dehydrogenase: fadB (AOT14_21750).
Acetoacetyl-CoA <=> Acetyl-CoA. 2 Acetyl-CoA <=> CoA + Acetoacetyl-CoA (R00238, EC 2.3.1.16, 2.3.1.9). Catalysed by acetyl-CoA C-acetyltransferase: fadI_1 (AOT14_04110), fadI_2 (AOT14_05220), AOT14_13150; acetyl-CoA acyltransferase: AOT14_21760.
2-Hydroxy-2,4-pentadienoate <=> 4-Hydroxy-2-oxopentanoate. 2-Hydroxy-2,4-pentadienoate + H2O <=> 4-Hydroxy-2-oxopentanoate (R02601, EC 4.2.1.80). Catalysed by 2-keto-4-pentenoate hydratase: mhpD (AOT14_00290).
Acetoacetyl-CoA <=> (R)-3-Hydroxybutanoyl-CoA. (R)-3-Hydroxybutanoyl-CoA + NADP+ <=> Acetoacetyl-CoA + NADPH + H+ (R01977, EC 1.1.1.36). Catalysed by acetoacetyl-CoA reductase: phbB_1 (AOT14_15720), phbB_2 (AOT14_21210), fabG_3 (AOT14_32400).
Oxaloacetate + Acetyl-CoA <=> Citrate. Citrate + CoA <=> Acetyl-CoA + H2O + Oxaloacetate (R00351, EC 2.3.3.1, 2.3.3.5). Catalysed by citrate synthase: AOT14_26230, gltA (AOT14_28280); 2-methylcitrate synthase: prpC.
Isocitrate <=> Oxalosuccinate. Isocitrate + NADP+ <=> Oxalosuccinate + NADPH + H+ (R01899, EC 1.1.1.42). Catalysed by isocitrate dehydrogenase: icd.
Oxalosuccinate <=> 2-Oxoglutarate. Oxalosuccinate <=> 2-Oxoglutarate + CO2 (R00268, EC 1.1.1.42). Catalysed by isocitrate dehydrogenase: icd.
2-Oxoglutarate <=> L-Glutamate. L-Glutamate + NADP+ + H2O <=> 2-Oxoglutarate + Ammonia + NADPH + H+ (R00248, EC 1.4.1.13, 1.4.1.4). Catalysed by glutamate dehydrogenase (NADP+): gdhA_1 (AOT14_29130), AOT14_29160; glutamate synthase (NADPH) large chain: gltB (AOT14_03560); glutamate synthase (NADPH) small chain: gltD (AOT14_03550).
5-Oxopentanoate <=> Glutarate. 5-Oxopentanoate + NAD+ + H2O <=> Glutarate + NADH + H+ (R02401, EC 1.2.1.20). Catalysed by succinate-semialdehyde dehydrogenase / glutarate-semialdehyde dehydrogenase: AOT14_13820.
Glutarate <=> Glutaryl-CoA. Glutarate + Succinyl-CoA <=> Glutaryl-CoA + Succinate (R13035, EC 2.8.3.-). Catalysed by glutaryl-CoA transferase: uctC_2 (AOT14_35210).
Glutaryl-CoA <=> Crotonoyl-CoA. Glutaryl-CoA + Electron-transferring flavoprotein <=> Crotonoyl-CoA + Reduced electron-transferring flavoprotein + CO2 (R02488, EC 1.3.8.6). Catalysed by glutaryl-CoA dehydrogenase: gcdH (AOT14_35220).
L-Lysine <=> D-Lysine (R00460, EC 5.1.1.10). Catalysed by amino-acid racemase: argR (AOT14_07650).
L-2-Aminoadipate 6-semialdehyde <=> L-2-Aminoadipate (R13037). Catalysed by L-aminoadipate-semialdehyde dehydrogenase: AOT14_20950.
2-Oxoadipate <=> (R)-2-Hydroxyglutarate. 2-Oxoadipate + Oxygen <=> (R)-2-Hydroxyglutarate + CO2 (R13011, EC 1.13.11.93). Catalysed by 2-oxoadipate dioxygenase/decarboxylase: AOT14_01020.
trans-Cinnamate <=> cis-3-(3-Carboxyethenyl)-3,5-cyclohexadiene-1,2-diol. trans-Cinnamate + Oxygen + NADH + H+ <=> cis-3-(3-Carboxyethenyl)-3,5-cyclohexadiene-1,2-diol + NAD+ (R06783, EC 1.14.12.19). Catalysed by 3-phenylpropionate/trans-cinnamate dioxygenase ferredoxin component: AOT14_27020.
5-Carboxy-2-pentenoyl-CoA <=> (3S)-3-Hydroxyadipyl-CoA. 5-Carboxy-2-pentenoyl-CoA + H2O <=> (3S)-3-Hydroxyadipyl-CoA (R06942, EC 4.2.1.17). Catalysed by 3-hydroxyacyl-CoA dehydrogenase / enoyl-CoA hydratase / 3-hydroxybutyryl-CoA epimerase: AOT14_12840.
(3S)-3-Hydroxyadipyl-CoA <=> 3-Oxoadipyl-CoA. (3S)-3-Hydroxyadipyl-CoA + NAD+ <=> 3-Oxoadipyl-CoA + NADH + H+ (R06941, EC 1.1.1.35). Catalysed by 3-hydroxyacyl-CoA dehydrogenase: AOT14_01810; 3-hydroxyacyl-CoA dehydrogenase / enoyl-CoA hydratase / 3-hydroxybutyryl-CoA epimerase: AOT14_12840.
3-Oxoadipyl-CoA <=> Succinyl-CoA. Succinyl-CoA + Acetyl-CoA <=> CoA + 3-Oxoadipyl-CoA (R00829, EC 2.3.1.16). Catalysed by acetyl-CoA acyltransferase: AOT14_21760.
Acetate <=> Acetyl-CoA. ATP + Acetate + CoA <=> AMP + Diphosphate + Acetyl-CoA (R00235, EC 6.2.1.1). Catalysed by acetyl-CoA synthetase: acsA (AOT14_36510).
10-Formyltetrahydrofolate <=> 5,10-Methenyltetrahydrofolate. 5,10-Methenyltetrahydrofolate + H2O <=> 10-Formyltetrahydrofolate + H+ (R01655, EC 3.5.4.9). Catalysed by methylenetetrahydrofolate dehydrogenase (NADP+) / methenyltetrahydrofolate cyclohydrolase: folD (AOT14_21650).
5,10-Methenyltetrahydrofolate <=> 5,10-Methylenetetrahydrofolate. 5,10-Methylenetetrahydrofolate + NADP+ <=> 5,10-Methenyltetrahydrofolate + NADPH (R01220, EC 1.5.1.5). Catalysed by methylenetetrahydrofolate dehydrogenase (NADP+) / methenyltetrahydrofolate cyclohydrolase: folD.
5,10-Methylenetetrahydrofolate <=> 5-Methyltetrahydrofolate. 5-Methyltetrahydrofolate + NAD+ <=> 5,10-Methylenetetrahydrofolate + NADH + H+ (R07168, EC 1.5.1.54). Catalysed by methylenetetrahydrofolate reductase (NADH): metF (AOT14_29860).
(2R)-3-Sulfolactate <=> 3-Sulfopyruvate. (2R)-3-Sulfolactate + NAD+ <=> 3-Sulfopyruvate + NADH + H+ (R07136, EC 1.1.1.37). Catalysed by malate dehydrogenase: mdh.
L-Aspartate <=> 4-Phospho-L-aspartate. ATP + L-Aspartate <=> ADP + 4-Phospho-L-aspartate (R00480, EC 2.7.2.4). Catalysed by bifunctional aspartokinase / homoserine dehydrogenase 1: thrA_1 (AOT14_20910); bifunctional diaminopimelate decarboxylase / aspartate kinase: AOT14_11440.
4-Phospho-L-aspartate <=> L-Aspartate 4-semialdehyde. L-Aspartate 4-semialdehyde + Orthophosphate + NADP+ <=> 4-Phospho-L-aspartate + NADPH + H+ (R02291, EC 1.2.1.11). Catalysed by aspartate-semialdehyde dehydrogenase: asd (AOT14_14860).
2-Dehydro-3-deoxy-D-gluconate <=> 2-Dehydro-3-deoxy-6-phospho-D-gluconate. ATP + 2-Dehydro-3-deoxy-D-gluconate <=> ADP + 2-Dehydro-3-deoxy-6-phospho-D-gluconate (R01541, EC 2.7.1.45). Catalysed by 2-dehydro-3-deoxygluconokinase: AOT14_00220.
D-Fructose 6-phosphate <=> D-Fructose 1,6-bisphosphate. ATP + D-Fructose 6-phosphate <=> ADP + D-Fructose 1,6-bisphosphate (R00756, EC 2.7.1.11). Catalysed by ATP-dependent phosphofructokinase / diphosphate-dependent phosphofructokinase: pfk (AOT14_28750).
(S)-Malate <=> Pyruvate + CO2. (S)-Malate + NADP+ <=> Pyruvate + CO2 + NADPH + H+ (R00216, EC 1.1.1.40). Catalysed by malate dehydrogenase (oxaloacetate-decarboxylating)(NADP+): maeB_2 (AOT14_07790).
3-(Methylthio)propanoyl-CoA <=> 3-(Methylthio)acryloyl-CoA. 3-(Methylthio)propanoyl-CoA + Acceptor <=> 3-(Methylthio)acryloyl-CoA + Reduced acceptor (R11130, EC 1.3.99.41). Catalysed by 3-(methylsulfanyl)propanoyl-CoA dehydrogenase: AOT14_15460.
Nitrate <=> Nitrite. Nitrate + Hydroquinone <=> Nitrite + Quinone + H2O (R09497, EC 1.7.5.1). Catalysed by nitrate reductase / nitrite oxidoreductase, alpha subunit: narG; nitrate reductase / nitrite oxidoreductase, beta subunit: narH; nitrate reductase gamma subunit: narI.
Glycolate <=> Glyoxylate. Glycolate + NADP+ <=> Glyoxylate + NADPH + H+ (R00465, EC 1.1.1.79). Catalysed by glyoxylate/hydroxypyruvate/2-ketogluconate reductase: tkrA.
Succinate <=> Succinyl-CoA. Succinyl-CoA + Acetate <=> Acetyl-CoA + Succinate (R10343, EC 2.8.3.18). Catalysed by succinyl-CoA:acetate CoA-transferase: AOT14_31100.
Fumarate + Acetoacetate <=> 4-Fumarylacetoacetate. Acetoacetate + Fumarate <=> 4-Fumarylacetoacetate + H2O (R01364, EC 3.7.1.2). Catalysed by fumarylacetoacetate (FAA) hydrolase: AOT14_06000.
(S)-Malate <=> Glyoxylate. (S)-Malate + CoA <=> Acetyl-CoA + H2O + Glyoxylate (R00472, EC 2.3.3.9). Catalysed by malate synthase: mls (AOT14_34770).
